One subsystem of AGORA2 Pseudomonas fluorescens SBW25, a genome-scale metabolic model of Pseudomonas fluorescens SBW25, version 2.01: 9 reactions and 9 genes.
Reactions are grouped by the subsystem they have in other AGORA2 strains.

reaction | equation | compartment | EC | gene rule | PMID
Ferrochelatase, Cytosol | Fe2+ + Protoporphyrin => 2 H+ + Protoheme | cytoplasm | - | PFLU_RS03745 | -
Heme O synthase | Farnesyl diphosphate + H2O + Protoheme => Heme O + Diphosphate | cytoplasm | 2.5.1.- | PFLU_RS00330 or PFLU_RS25200 | -
glutamate-1-semialdehyde aminotransferase | L-Glutamate 1-semialdehyde <=> 5-Amino-4-oxopentanoate | cytoplasm | 5.4.3.8 | PFLU_RS26540 | -
Porphobilinogen Synthase | 2 5-Amino-4-oxopentanoate => 2 H2O + H+ + Porphobilinogen | cytoplasm | 4.2.1.24 | PFLU_RS10560 or PFLU_RS29100 | -
Hydroxymethylbilane Synthase | H2O + 4 Porphobilinogen => Hydroxymethylbilane + 4 Ammonium | cytoplasm | 2.5.1.61, 4.3.1.8 | PFLU_RS29210 | -
Uroporphyrinogen-Iii Synthase | Hydroxymethylbilane => H2O + Uroporphyrinogen III | cytoplasm | 4.2.1.75 | - | -
Uroporphyrinogen Decarboxylase (Uroporphyrinogen Iii) | 4 H+ + Uroporphyrinogen III => 4 CO2 + Coproporphyrinogen III | cytoplasm | 4.1.1.37 | PFLU_RS02055 | -
Coproporphyrinogen Oxidase (O2 Required) | Coproporphyrinogen III + 2 H+ + O2 => 2 CO2 + 2 H2O + Protoporphyrinogen IX | cytoplasm | 1.3.3.3 | PFLU_RS00115 | -
uroporphyrinogen decarboxylase (uroporphyrinogen I) | UroporphyrinogenI + 4 H+ => 4 CO2 + Coproporphyrinogen I | cytoplasm | 4.1.1.37 | PFLU_RS02055 | -

Genes: PFLU_RS00115, PFLU_RS03745, PFLU_RS26540, PFLU_RS00330, PFLU_RS25200, PFLU_RS29210, PFLU_RS10560, PFLU_RS29100, PFLU_RS02055

Subsystem: Heme synthesis